Folate biosynthesis in Pseudomonas fulva 12-X
Subsystem of KBase model GCF_000213805.1, a genome-scale metabolic model of Pseudomonas fulva 12-X. It holds 13 reactions and 11 genes.
The model file names no subsystems; reactions are grouped by the subsystem or pathway that their identifiers have in BiGG, VMH, KEGG or MetaCyc, so a group may be only a fragment of its pathway.

reaction | equation | compartment | EC | gene rule | PMID
rxn01257_c0: chorismate:L-glutamine aminotransferase | L-Glutamine + Chorismate ⇌ L-Glutamate + ADC | cytosol | 2.6.1.85 | PSEFU_RS02970 or PSEFU_RS02970 or PSEFU_RS13470 | -
rxn01603_c0: 7,8-dihydropteroate:L-glutamate ligase (ADP-forming) | ATP + L-Glutamate + Dihydropteroate → ADP + Phosphate + H+ + Dihydrofolate | cytosol | 6.3.2.12, 6.3.2.17 | PSEFU_RS15305 | -
rxn00689_c0: Tetrahydrofolate:L-glutamate gamma-ligase (ADP-forming) | ATP + L-Glutamate + Tetrahydrofolate → ADP + Phosphate + H+ + THF-L-glutamate | cytosol | 6.3.2.17 | PSEFU_RS15305 | -
rxn03841_c0: 4-amino-4-deoxychorismate pyruvate-lyase | ADC → Pyruvate + H+ + ABEE | cytosol | 4.1.3.38 | PSEFU_RS13605 | -
rxn02201_c0: 2-amino-4-hydroxy-6-hydroxymethyl-7,8-dihydropteridine-diphosphate:4-aminobenzoate 2-amino-4-hydroxydihydropteridine-6-methenyltransferase | ABEE + 2-Amino-4-hydroxy-6-hydroxymethyl-7-8-dihydropteridinediphosphate → PPi + H+ + Dihydropteroate | cytosol | 2.5.1.15 | PSEFU_RS17975 | -
rxn02200_c0: 2-amino-4-hydroxy-6-hydroxymethyl-7,8-dihydropteridine:4-aminobenzoate 2-amino-4-hydroxydihydropteridine-6-methenyltransferase | ABEE + 6-hydroxymethyl dihydropterin ⇌ H2O + Dihydropteroate | cytosol | 2.5.1.15 | PSEFU_RS17975 | -
rxn00302_c0: GTP 8,9-hydrolase | H2O + GTP → Formamidopyrimidine nucleoside triphosphate | cytosol | 3.5.4.16 | (PSEFU_RS06780 and PSEFU_RS10270) or PSEFU_RS00505 | -
rxn03419_c0: formamidopyrimidine nucleoside triphosphate amidohydrolase | H2O + Formamidopyrimidine nucleoside triphosphate ⇌ Formate + H+ + 2,5-Diaminopyrimidine nucleoside triphosphate | cytosol | 3.5.4.16 | (PSEFU_RS06780 and PSEFU_RS10270) or PSEFU_RS00505 | -
rxn03421_c0: 2,5-Diaminopyrimidine nucleoside triphosphate mutase | 2,5-Diaminopyrimidine nucleoside triphosphate ⇌ 2,5-Diamino-6-(5'-triphosphoryl-3',4'-trihydroxy-2'-oxopentyl)- amino-4-oxopyrimidine | cytosol | 3.5.4.16 | (PSEFU_RS06780 and PSEFU_RS10270) or PSEFU_RS00505 | -
rxn03174_c0: 2-Amino-4-hydroxy-6-(erythro-1,2,3-trihydroxypropyl) dihydropteridine triphosphate hydrolase | 2,5-Diamino-6-(5'-triphosphoryl-3',4'-trihydroxy-2'-oxopentyl)- amino-4-oxopyrimidine → H2O + 7,8-Dihydroneopterin 3'-triphosphate | cytosol | 3.5.4.16 | (PSEFU_RS06780 and PSEFU_RS10270) or PSEFU_RS00505 | -
rxn03167_c0: 2-Amino-4-hydroxy-6-(erythro-1,2,3-trihydroxypropyl) dihydropteridine triphosphate phosphohydrolase (alkaline optimum) | 3 H2O + 7,8-Dihydroneopterin 3'-triphosphate → 3 Phosphate + 3 H+ + Dihydroneopterin | cytosol | 3.1.3.1 | - | -
rxn02504_c0: 2-amino-4-hydroxy-6-(D-erythro-1,2,3-trihydroxypropyl)-7,8-dihydropteridine glycolaldehyde-lyase | Dihydroneopterin ⇌ Glycolaldehyde + 6-hydroxymethyl dihydropterin | cytosol | 4.1.2.25 | PSEFU_RS19810 | -
rxn02503_c0: ATP:2-amino-4-hydroxy-6-hydroxymethyl-7,8-dihydropteridine 6'-pyrophosphotransferase | ATP + 6-hydroxymethyl dihydropterin ⇌ AMP + H+ + 2-Amino-4-hydroxy-6-hydroxymethyl-7-8-dihydropteridinediphosphate | cytosol | 2.7.6.3 | PSEFU_RS04835 and PSEFU_RS19805 | -